Pathway: Pentose and glucuronate interconversions - Yersinia enterocolitica subsp. palearctica 105.5R(r) (serotype:O:9)
KEGG pathway yep00040
Organism: Yersinia enterocolitica subsp. palearctica 105.5R(r) (serotype:O:9) (Prokaryotes > Bacteria > Enterobacteria > Yersinia)
Derived from the reference map by orthology, which does not show that the pathway is active here.
Class: Metabolism > Carbohydrate metabolism

Glucuronate degradation, glucuronate => pyruvate + glyceraldehyde-3P (module M00061, complete in this genome):
1. D-Glucuronate <=> D-Fructuronate (R01482, EC 5.3.1.12). Catalysed by glucuronate isomerase: YE105_C3408.
2. D-Fructuronate <=> D-Mannonate. D-Mannonate + NAD+ <=> D-Fructuronate + NADH + H+ (R02454, EC 1.1.1.57). Catalysed by fructuronate reductase: YE105_C2677.
3. D-Mannonate <=> 2-Dehydro-3-deoxy-D-gluconate. D-Mannonate <=> 2-Dehydro-3-deoxy-D-gluconate + H2O (R05606, EC 4.2.1.8). Catalysed by mannonate dehydratase: YE105_C2675.
4. 2-Dehydro-3-deoxy-D-gluconate <=> 2-Dehydro-3-deoxy-6-phospho-D-gluconate. ATP + 2-Dehydro-3-deoxy-D-gluconate <=> ADP + 2-Dehydro-3-deoxy-6-phospho-D-gluconate (R01541, EC 2.7.1.45). Catalysed by 2-dehydro-3-deoxygluconokinase: YE105_C3783.
5. 2-Dehydro-3-deoxy-6-phospho-D-gluconate <=> Pyruvate + D-Glyceraldehyde 3-phosphate. 2-Dehydro-3-deoxy-6-phospho-D-gluconate <=> D-Glyceraldehyde 3-phosphate + Pyruvate (R05605, EC 4.1.2.14). Catalysed by 2-dehydro-3-deoxyphosphogluconate aldolase / (4S)-4-hydroxy-2-oxoglutarate aldolase: YE105_C1909.

Galacturonate degradation, bacteria, galacturonate => pyruvate + glyceraldehyde-3P (module M00631, complete in this genome):
1. D-Galacturonate <=> D-Tagaturonate (R01983, EC 5.3.1.12). Catalysed by glucuronate isomerase: YE105_C3408.
2. D-Tagaturonate => D-Altronate. D-Altronate + NAD+ <=> D-Tagaturonate + NADH + H+ (R02555, EC 1.1.1.58). Catalysed by tagaturonate reductase: YE105_C3407.
3. D-Altronate => 2-Dehydro-3-deoxy-D-gluconate. D-Altronate <=> 2-Dehydro-3-deoxy-D-gluconate + H2O (R01540, EC 4.2.1.7). Catalysed by altronate hydrolase: YE105_C3406.
4. 2-Dehydro-3-deoxy-D-gluconate <=> 2-Dehydro-3-deoxy-6-phospho-D-gluconate. Reaction R01541 (YE105_C3783), as in step 4 of module M00061.
5. 2-Dehydro-3-deoxy-6-phospho-D-gluconate <=> Pyruvate + D-Glyceraldehyde 3-phosphate. Reaction R05605 (YE105_C1909), as in step 5 of module M00061.

Further reactions:
- UDP-glucose <=> UDP-glucuronate. UDP-glucose + H2O + 2 NAD+ <=> UDP-glucuronate + 2 NADH + 2 H+ (R00286, EC 1.1.1.22). Catalysed by UDPglucose 6-dehydrogenase: YE105_C2285.
- D-Xylulose <=> D-Xylulose 5-phosphate. ATP + D-Xylulose <=> ADP + D-Xylulose 5-phosphate (R01639, EC 2.7.1.17). Catalysed by xylulokinase: YE105_C3851.
- Pectin => Pectate. Pectin + n H2O <=> n Methanol + Pectate (R02362, EC 3.1.1.11). Catalysed by pectinesterase: YE105_C0560.
- D-Glucose 1-phosphate => UDP-glucose. UTP + D-Glucose 1-phosphate <=> Diphosphate + UDP-glucose (R00289, EC 2.7.7.9). Catalysed by UTP--glucose-1-phosphate uridylyltransferase: YE105_C1502, YE105_C1503.
- D-Xylose <=> D-Xylulose (R01432, EC 5.3.1.5). Catalysed by xylose isomerase: YE105_C3850.
- Pectate => 4-(4-Deoxy-alpha-D-gluc-4-enuronosyl)-D-galacturonate. Pectate <=> 4-(4-Deoxy-alpha-D-gluc-4-enuronosyl)-D-galacturonate + Pectate (R02361, EC 4.2.2.2, 4.2.2.9). Catalysed by pectate lyase: YE105_C3787; pectate disaccharide-lyase: YE105_C1965.
- 4-(4-Deoxy-alpha-D-gluc-4-enuronosyl)-D-galacturonate => 5-Dehydro-4-deoxy-D-glucuronate. 4-(4-Deoxy-alpha-D-gluc-4-enuronosyl)-D-galacturonate <=> 2 5-Dehydro-4-deoxy-D-glucuronate (R04382, EC 4.2.2.6). Catalysed by oligogalacturonide lyase: YE105_C1955.
- 5-Dehydro-4-deoxy-D-glucuronate <=> (4S)-4,6-Dihydroxy-2,5-dioxohexanoate (R04383, EC 5.3.1.17). Catalysed by 4-deoxy-L-threo-5-hexosulose-uronate ketol-isomerase: YE105_C1968.
- Digalacturonate => 4-Deoxy-L-threo-hex-4-enopyranuronate. Digalacturonate <=> 4-Deoxy-L-threo-hex-4-enopyranuronate + D-Galacturonate (R13198, EC 4.2.2.6). Catalysed by oligogalacturonide lyase: YE105_C1955.
- 4-Deoxy-L-threo-hex-4-enopyranuronate <=> 5-Dehydro-4-deoxy-D-glucuronate (R13196, EC 4.2.99.25). Catalysed by unsaturated pyranuronate lyase: YE105_C1969.
- 2-Dehydro-3-deoxy-D-gluconate <=> (4S)-4,6-Dihydroxy-2,5-dioxohexanoate. 2-Dehydro-3-deoxy-D-gluconate + NAD+ <=> (4S)-4,6-Dihydroxy-2,5-dioxohexanoate + NADH + H+ (R01542, EC 1.1.1.127). Catalysed by 2-dehydro-3-deoxy-D-gluconate 5-dehydrogenase: YE105_C1967.
- D-Ribulose 5-phosphate <=> D-Xylulose 5-phosphate (R01529, EC 5.1.3.1). Catalysed by ribulose-phosphate 3-epimerase: YE105_C3686.
- D-Ribulose <=> D-Ribulose 5-phosphate. ATP + D-Ribulose <=> ADP + D-Ribulose 5-phosphate (R01526, EC 2.7.1.16). Catalysed by L-ribulokinase: YE105_C2206.
- L-Arabinose <=> L-Ribulose (R01761, EC 5.3.1.4). Catalysed by L-arabinose isomerase: YE105_C2207.
- L-Ribulose <=> L-Ribulose 5-phosphate. ATP + L-Ribulose <=> ADP + L-Ribulose 5-phosphate (R02439, EC 2.7.1.16). Catalysed by L-ribulokinase: YE105_C2206.
- L-Ribulose 5-phosphate <=> D-Xylulose 5-phosphate (R05850, EC 5.1.3.4). Catalysed by L-ribulose-5-phosphate 4-epimerase: YE105_C2231.

Modules complete in this genome:
- Glucuronate degradation, glucuronate => pyruvate + glyceraldehyde-3P (M00061)
- Galacturonate degradation, bacteria, galacturonate => pyruvate + glyceraldehyde-3P (M00631)
